Bacteroides sp. 3_1_19 (cgj-tang/MAMBO_MCMC_run): Nucleotide Metabolism
Organism: Bacteroides sp.
3 reactions and 3 genes.
The model file names no subsystems; reactions are grouped by the subsystem or pathway that their identifiers have in BiGG, VMH, KEGG or MetaCyc, so a group may be only a fragment of its pathway.

1. adenylate kinase (Inorganic triphosphate), EC 2.7.4.3
   AMP + triphosphate(5-) <-> ADP + Diphosphate  (cytosol)
   Genes: 0000000.0.peg.2404

2. Phosphoribosylaminoimidazole carboxylase, EC 4.1.1.21
   5-amino-1-(5-phospho-D-ribosyl)imidazole + ATP + Bicarbonate -> 5-amino-1-(5-phospho-D-ribosyl)imidazole-4-carboxylate + ADP + H+ + phosphate  (cytosol)
   Genes: 469592.4.peg.83

3. CTP synthase (NH3), EC 6.3.4.2
   ATP + Ammonium + UTP -> ADP + CTP + 2 H+ + phosphate  (cytosol)
   Genes: 0000000.0.peg.3796

Genes: 0000000.0.peg.2404, 469592.4.peg.83, 0000000.0.peg.3796